Balneolota (hariszaf/metabolic_toy_model): Riboflavin metabolism
Organism: an organism or community that the file does not name
9 reactions and 5 genes.
The model file names no subsystems; reactions are grouped by the subsystem or pathway that their identifiers have in BiGG, VMH, KEGG or MetaCyc, so a group may be only a fragment of its pathway.

reaction | equation | compartment | EC | gene rule | PMID
D-ribulose 5-phosphate formate-lyase (L-3,4-dihydroxybutan-2-one 4-phosphate-forming) | D-Ribulose5-phosphate -> Formate + H+ + 3-4-dihydroxy-2-butanone4-phosphate | cytosol | 4.1.99.12 | ENSB:r9g2Mlc9Q9WeL-M | -
5-amino-6-(D-ribitylamino)uracil butanedionetransferase | 4--1-D-Ribitylamino-5-aminouracil + 3-4-dihydroxy-2-butanone4-phosphate -> 2 H2O + Phosphate + H+ + 6-7-Dimethyl-8--1-D-ribityllumazine | cytosol | 2.5.1.78 | ENSB:a9OUBR_4y3Tcn5C | -
6,7-Dimethyl-8-(1-D-ribityl)lumazine:6,7-dimethyl-8-(1-D-ribityl)lumazine 2,3-butanediyltransferase | H+ + 2 6-7-Dimethyl-8--1-D-ribityllumazine -> Riboflavin + 4--1-D-Ribitylamino-5-aminouracil | cytosol | 2.5.1.9 | ENSB:HDRP9aKug1wpaDJ | -
ATP:riboflavin 5'-phosphotransferase | ATP + Riboflavin -> ADP + FMN + H+ | cytosol | 2.7.1.26 | ENSB:FsXp-3AiIW49HzZ | -
ATP:FMN adenylyltransferase | ATP + FMN -> PPi + FAD | cytosol | 2.7.7.2 | ENSB:FsXp-3AiIW49HzZ | -
GTP 7,8-8,9-dihydrolase (diphosphate-forming) | 3 H2O + GTP -> PPi + Formate + 3 H+ + 2,5-Diamino-6-(5'-phosphoribosylamino)-4-pyrimidineone | cytosol | 3.5.4.25 | ENSB:r9g2Mlc9Q9WeL-M | -
2,5-Diamino-6-hydroxy-4-(5-phosphoribosylamino)-pyrimidine 2-aminohydrolase | H2O + H+ + 2,5-Diamino-6-(5'-phosphoribosylamino)-4-pyrimidineone -> NH3 + 5-Amino-6--5-phosphoribosylaminouracil | cytosol | 3.5.4.26 | ENSB:utj6Jh2rbRv9V39 | -
5-amino-6-(5-phosphoribitylamino)uracil:NADP+ 1'-oxidoreductase | NADP + 5-Amino-6--5-phosphoribitylaminouracil <-> NADPH + H+ + 5-Amino-6--5-phosphoribosylaminouracil | cytosol | 1.1.1.193 | ENSB:utj6Jh2rbRv9V39 | -
2,5-diamino-6-ribitylamino-4(3H)-pyrimidinone 5'-phosphate deaminase | H2O + H+ + 2,5-diamino-6-ribitylamino-4(3H)-pyrimidinone 5'-phosphate -> NH3 + 5-Amino-6--5-phosphoribitylaminouracil | cytosol | 3.5.4.- | ENSB:utj6Jh2rbRv9V39 | -

Genes: ENSB:r9g2Mlc9Q9WeL-M, ENSB:FsXp-3AiIW49HzZ, ENSB:a9OUBR_4y3Tcn5C, ENSB:HDRP9aKug1wpaDJ, ENSB:utj6Jh2rbRv9V39